One subsystem of AGORA 1.03 Corynebacterium tuberculostearicum SK141, a genome-scale metabolic model of Corynebacterium tuberculostearicum SK141: 11 reactions and 11 genes.

1. 5aizc decarboxylase
   5-amino-1-(5-phospho-D-ribosyl)imidazole-4-carboxylate + proton => 5-amino-1-(5-phospho-D-ribosyl)imidazole + carbon dioxide  (cytosol)
   Genes: (g.2253.peg.1813 and g.2253.peg.1686) or g.2253.peg.1686 or g.2253.peg.1813

2. Adenosine Deaminase, EC 3.5.4.4
   Adenosine + Water + proton => Inosine + Ammonium  (cytosol)
   Genes: g.2253.peg.1147

3. Purine-Nucleoside Phosphorylase (Inosine), EC 2.4.2.1, 2.4.2.15
   Inosine + hydrogenphosphate <=> Hypoxanthine + alpha-D-Ribose 1-phosphate  (cytosol)
   Genes: g.2253.peg.325

4. Purine-Nucleoside Phosphorylase (Deoxyinosine), EC 2.4.2.1, 2.4.2.4
   Deoxyinosine + hydrogenphosphate <=> 2-Deoxy-D-ribose 1-phosphate + Hypoxanthine  (cytosol)
   Genes: g.2253.peg.325

5. Purine-Nucleoside Phosphorylase (Deoxyadenosine), EC 2.4.2.1
   2-deoxyadenosine + hydrogenphosphate <=> 2-Deoxy-D-ribose 1-phosphate + Adenine  (cytosol)
   Genes: g.2253.peg.325

6. Purine-Nucleoside Phosphorylase (Deoxyguanosine), EC 2.4.2.1, 2.4.2.4
   Deoxyguanosine + hydrogenphosphate <=> 2-Deoxy-D-ribose 1-phosphate + Guanine  (cytosol)
   Genes: g.2253.peg.325

7. Guanine Deaminase, EC 3.5.4.3
   Guanine + Water + proton => Ammonium + Xanthine  (cytosol)
   Genes: g.2253.peg.1147

8. Xanthine phosphoribosyltransferase, reversible
   Diphosphate + Xanthosine 5-phosphate <=> 5-Phospho-alpha-D-ribose 1-diphosphate + Xanthine  (cytosol)
   Genes: g.2253.peg.1442 or g.2253.peg.747

9. Purine-Nucleoside Phosphorylase (Guanosine), EC 2.4.2.1, 2.4.2.15
   Guanosine + hydrogenphosphate <=> Guanine + alpha-D-Ribose 1-phosphate  (cytosol)
   Genes: g.2253.peg.325

10. adenosine hydrolase, EC 3.2.2.1, 3.2.2.7, 3.2.2.8
   Adenosine + Water => Adenine + D-ribose  (cytosol)
   Genes: g.2253.peg.910 or g.2253.peg.555 or g.2253.peg.460

11. 5-Nucleotidase (IMP), EC 3.1.3.5, 3.1.3.99
   Water + IMP => Inosine + hydrogenphosphate  (cytosol)
   Genes: g.2253.peg.1494 or g.2253.peg.424

Genes: g.2253.peg.1813, g.2253.peg.1686, g.2253.peg.1147, g.2253.peg.910, g.2253.peg.555, g.2253.peg.460, g.2253.peg.1494, g.2253.peg.424, g.2253.peg.325, g.2253.peg.1442, g.2253.peg.747

Subsystem: Purine catabolism